AGORA2 Enterococcus faecalis EnGen0253: Cell wall biosynthesis
Organism: Enterococcus faecalis EnGen0253
61 reactions and 48 genes.

1. dTDP-4-amino-4,6-dideoxy-D-glucose ammonia-lyase(dTDP-3-oxo-4,6-dideoxy-D-glucose-forming)
   dTDP-4-amino-4,6-dideoxy-D-galactose ⇌ dTDP-3-oxo-4,6-dideoxy-D-glucose + Ammonium  (cytosol)
   Genes: U9C_RS04655 or WP_002363108.1 or WP_002379869.1 or U9C_RS06965

2. R07384
   CMP + 2 H+ + Plasmenylethanolamine ⇌ 1-Alkenyl-2-acylglycerol + CDP-ethanolamine(1-)  (cytosol)
   Genes: WP_002355894.1 or U9C_RS08790

3. CDP-glycerol polyglycerophosphate glycerophosphotransferase
   N-Acetyl-beta-D-mannosaminyl-1,4-N-acetyl-D- glucosaminyldiphosphoundecaprenol + 45 CDPglycerol ⇌ 45 CMP + 45 H+ + Prenol-45n teichoic acid  (cytosol)

4. D-alanine-polyphosphoribitol ligase
   45 D-alanine + 45 ATP + Prenol-45n teichoic acid → 45 AMP + 45 H2O + 45 Diphosphate + Prenol-45n teichoic acid-alanine substituted  (cytosol)
   Genes: (WP_002356389.1 or U9C_RS16940) and U9C_RS16945 and U9C_RS16935 and U9C_RS16950

5. Teichoic acid D-alanine substituted export
   Peptidoglycan polymer (n-1 subunits) + Prenol-45n teichoic acid-alanine substituted ⇌ glycerol teichoic acid (n=45), linked, D-ala substituted + Undecaprenyl phosphate  (cytosol)
   Genes: U9C_RS14520 and U9C_RS14525

6. UDP-N-acetylglucosamine:undecaprenylphosphate N-acetylglucosamine -1-phosphate transferase, EC 2.7.8.33
   UDP-N-acetyl-alpha-D-glucosamine(2-) + Undecaprenyl phosphate → UMP + Undecaprenyl diphospho N-acetyl-glucosamine  (cytosol)
   Genes: U9C_RS14585

7. Minor teichoic acid synthesis (n=30)
   H2O + 30 UDP-N-acetyl-D-galactosamine(2-) + 30 UDPglucose ⇌ minor teichoic acid (acetylgalactosamine glucose phosphate, n=30) + 30 UDP + 30 UMP  (cytosol)

8. phospho-N-acetylmuramoyl-pentapeptide-transferase (gamma-glutamate), EC 2.7.8.13
   UDP-N-acetylmuramoyl-L-alanyl-gamma-D-glutamyl-L-lysyl-D-alanyl-D-alanine + Undecaprenyl phosphate → Undecaprenyl-diphospho-N-acetylmuramoyl-L-alanyl-gamma-D-glutamyl-L-lysyl-D-alanyl-D-alanine + UMP  (cytosol)
   Genes: U9C_RS08790 or WP_002355894.1

9. UDP-N-acetylglucosamine-N-acetylmuramyl-(pentapeptide)pyrophosphoryl-undecaprenol N-acetylglucosamine transferase, EC 2.4.1.227
   Undecaprenyl-diphospho-N-acetylmuramoyl-L-alanyl-gamma-D-glutamyl-L-lysyl-D-alanyl-D-alanine + UDP-N-acetyl-alpha-D-glucosamine(2-) → H+ + Undecaprenyl-diphospho-N-acetylmuramoyl-(N-acetylglucosamine)-L-alanyl-gamma-D-glutamyl-L-lysyl-D-alanyl-D-alanine + UDP  (cytosol)
   Genes: U9C_RS08800 or WP_002355896.1

10. glutamine synthetase (uaaGgla), EC 6.3.1.2
   ATP + Ammonium + Undecaprenyl-diphospho-N-acetylmuramoyl-(N-acetylglucosamine)-L-alanyl-gamma-D-glutamyl-L-lysyl-D-alanyl-D-alanine → ADP + H+ + phosphate + Undecaprenyl-diphospho-N-acetylmuramoyl-(N-acetylglucosamine)-L-alanyl-D-isoglutaminyl-L-lysyl-D-alanyl-D-alanine  (cytosol)
   Genes: U9C_RS14410

11. phospho-N-acetylmuramoyl-pentapeptide-transferase (meso-2,6-diaminopimelate), EC 2.7.8.13
   Undecaprenyl phosphate + UDP-N-acetylmuramoyl-L-alanyl-D-glutamyl-meso-2,6-diaminopimeloyl-D-alanyl-D-alanine → Undecaprenyl-diphospho-N-acetylmuramoyl-L-alanyl-D-glutamyl-meso-2,6-diaminopimeloyl-D-alanyl-D-alanine + UMP  (cytosol)
   Genes: U9C_RS08790 or WP_002355894.1

12. UDP-N-acetylglucosamine-N-acetylmuramyl-(pentapeptide)pyrophosphoryl-undecaprenol N-acetylglucosamine transferase, EC 2.4.1.227
   UDP-N-acetyl-alpha-D-glucosamine(2-) + Undecaprenyl-diphospho-N-acetylmuramoyl-L-alanyl-D-glutamyl-meso-2,6-diaminopimeloyl-D-alanyl-D-alanine → H+ + Undecaprenyl-diphospho-N-acetylmuramoyl-(N-acetylglucosamine)-L-ala-D-glu-meso-2,6-diaminopimeloyl-D-ala-D-ala + UDP  (cytosol)
   Genes: WP_002355896.1 or U9C_RS08800

13. glutamine synthetase (uaagmda), EC 6.3.1.2
   ATP + Ammonium + Undecaprenyl-diphospho-N-acetylmuramoyl-(N-acetylglucosamine)-L-ala-D-glu-meso-2,6-diaminopimeloyl-D-ala-D-ala → ADP + H+ + phosphate + Undecaprenyl-diphospho-N-acetylmuramoyl-(N-acetylglucosamine)-L-alanyl-D-glutaminyl-meso-2,6-diaminopimeloyl-D-alanyl-D-alanine  (cytosol)
   Genes: U9C_RS14410

14. Peptidoglycan subunit synthesis
   Peptidoglycan polymer (n-1 subunits) + H+ + Undecaprenyl-diphospho-N-acetylmuramoyl-(N-acetylglucosamine)-L-ala-D-glu-meso-2,6-diaminopimeloyl-D-ala-D-ala → Peptidoglycan polymer (n subunits) + CO2 + Undecaprenyl diphosphate  (cytosol)
   Genes: U9C_RS10475 or U9C_RS13050 or U9C_RS07285

15. undecaprenyl-diphosphatase, EC 3.6.1.27
   H2O + Undecaprenyl diphosphate → H+ + phosphate + Undecaprenyl phosphate  (cytosol)
   Genes: U9C_RS09470 or U9C_RS15395 or WP_002356708.1 or WP_000242080.1

16. Teichoic acid glucose substituted export
   Peptidoglycan polymer (n-1 subunits) + Prenol-45n teichoic acid-glucose substituted ⇌ glycerol teichoic acid (n=45), linked, glucose substituted + Undecaprenyl phosphate  (cytosol)
   Genes: U9C_RS14520 and U9C_RS14525

17. Teichoic acid unsubstituted export
   Peptidoglycan polymer (n-1 subunits) + Prenol-45n teichoic acid ⇌ glycerol teichoic acid (n=45), linked, unsubstituted + Undecaprenyl phosphate  (cytosol)
   Genes: U9C_RS14520 and U9C_RS14525

18. Polyglycerol-phosphate alpha-glucosyltransferase
   Prenol-45n teichoic acid + 45 UDPglucose ⇌ 45 H+ + Prenol-45n teichoic acid-glucose substituted + 45 UDP  (cytosol)

19. Ethanolamine ammonia-lyase, EC 4.3.1.7
   Ethanolamine → Acetaldehyde + Ammonium  (cytosol)
   Genes: U9C_RS12525 or (U9C_RS12520 or WP_002363986.1) or (WP_002356808.1 or U9C_RS14865)

20. glucosamine-1-phosphate N-acetyltransferase, EC 2.3.1.157
   Acetyl-CoA + D-Glucosamine 1-phosphate → N-Acetyl-D-glucosamine 1-phosphate + CoA + H+  (cytosol)
   Genes: 1158540.3.106_5_4.peg

21. glutamine synthetase (uaaAgld), EC 6.3.1.2
   ATP + Ammonium + Undecaprenyl-diphospho-N-acetylmuramoyl-(N-acetylglucosamine)-L-alanyl-D-glutamyl-L-lysyl-D-alanyl-D-alanine → ADP + H+ + phosphate + Undecaprenyl-diphospho-N-acetylmuramoyl-(N-acetylglucosamine)-L-alanyl-D-glutaminyl-L-lysyl-D-alanyl-D-alanine  (cytosol)
   Genes: U9C_RS14410

22. Hexadecanoyl(palmitoyl)-glycerol-3-phosphate O-acyltransferase
   Glycerol 3-phosphate + fa6coa,Iso-C16:0 CoA Isohexadecanoyl-CoA ⇌ 1-hexadecanoyl-sn-glycerol 3-phosphate + CoA  (cytosol)
   Genes: WP_002360243.1 or (U9C_RS19025 and U9C_RS12580)

23. isoheptadecanoyl-UDP-glucosyltransferase (monoglucosyl)
   1,2-Diisoheptadecanoyl-sn-glycerol + UDPglucose ⇌ H+ + Monoglucosyl-1,2 diisoheptadecanoylglycerol + UDP  (cytosol)

24. isoheptadecanoyl-UDP-glucosyltransferase (diglucosyl)
   Monoglucosyl-1,2 diisoheptadecanoylglycerol + UDPglucose ⇌ Diglucosyl-1,2 diisoheptadecanoylglycerol + H+ + UDP  (cytosol)

25. isoheptadecanoyl-lipoteichoic acid synthesis (n=24), linked, unsubstituted, EC 2.7.8.12
   24 CDPglycerol + Diglucosyl-1,2 diisoheptadecanoylglycerol ⇌ 24 CMP + 24 H+ + Isoheptadecanoyllipoteichoic acid (n=24), linked, unsubstituted  (cytosol)

26. Isoheptadecanoyl-lipoteichoic acid synthesis n=24 linked glucose substituted
   Isoheptadecanoyllipoteichoic acid (n=24), linked, unsubstituted + 24 UDPglucose ⇌ 24 H+ + Isoheptadecanoyllipoteichoic acid (n=24), linked, glucose substituted + 24 UDP  (cytosol)

27. Isoheptadecanoyl-lipoteichoic acid synthesis n=24 unlinked D-alanine substituted
   24 D-alanine + 24 ATP + Isoheptadecanoyllipoteichoic acid (n=24), linked, unsubstituted → 24 AMP + 24 H2O + Isoheptadecanoyllipoteichoic acid (n=24), linked, D-alanine substituted + 24 Diphosphate  (cytosol)
   Genes: U9C_RS16935

28. isoheptadecanoyl-lipoteichoic acid synthesis (n=24), linked, N-acetylglucosamine substituted, EC 2.7.8.-
   Isoheptadecanoyllipoteichoic acid (n=24), linked, unsubstituted + 24 UDP-N-acetyl-alpha-D-glucosamine(2-) ⇌ 24 H+ + Isoheptadecanoyllipoteichoic acid (n=24), linked, N-acetyl-D-glucosamine + 24 UDP  (cytosol)
   Genes: U9C_RS14585

29. phosphoglucosamine mutase, EC 5.4.2.10
   D-Glucosamine 1-phosphate ⇌ D-Glucosamine 6-phosphate  (cytosol)
   Genes: 1158540.3.1824_3.peg or 1158540.3.2011_3.peg or 1158540.3.577_3.peg

30. Stearoyl-glycerol-3-phosphate O-acyltransferase
   Glycerol 3-phosphate + Stearoyl-CoA (n-C18:0CoA) → 1-octadecanoyl-sn-glycerol 3-phosphate + CoA  (cytosol)
   Genes: WP_002360243.1 or (U9C_RS19025 and U9C_RS12580)

31. Stearoyl-UDP-glucosyltransferase monoglucosyl
   1,2-Diacyl-sn-glycerol (dioctadecanoyl, n-C18:0) + UDPglucose → H+ + Monoglucosyl-1,2 distearoylglycerol + UDP  (cytosol)

32. Stearoyl-UDP-glucosyltransferase diglucosyl
   Monoglucosyl-1,2 distearoylglycerol + UDPglucose → Diglucosyl-1,2 distearoylglycerol + H+ + UDP  (cytosol)

33. stearoyl-lipoteichoic acid synthesis (n=24), linked, unsubstituted, EC 2.7.8.12
   24 CDPglycerol + Diglucosyl-1,2 distearoylglycerol ⇌ 24 CMP + 24 H+ + Stearoyllipoteichoic acid (n=24), linked, unsubstituted  (cytosol)

34. Stearoyl-lipoteichoic acsd synthesis n=24 linked glucose substituted
   Stearoyllipoteichoic acid (n=24), linked, unsubstituted + 24 UDPglucose ⇌ 24 H+ + Stearoyllipoteichoic acid (n=24), linked, glucose substituted + 24 UDP  (cytosol)

35. Stearoyl-lipoteichoic acid synthesis n=24 unlinked D-alanine substituted
   24 D-alanine + 24 ATP + Stearoyllipoteichoic acid (n=24), linked, unsubstituted → 24 AMP + 24 H2O + 24 Diphosphate + Stearoyllipoteichoic acid (n=24), linked, D-alanine substituted  (cytosol)
   Genes: U9C_RS16935

36. stearoyl-lipoteichoic acid synthesis (n=24), linked, N-acetylglucosamine substituted, EC 2.7.8.-
   Stearoyllipoteichoic acid (n=24), linked, unsubstituted + 24 UDP-N-acetyl-alpha-D-glucosamine(2-) ⇌ 24 H+ + Stearoyllipoteichoic acid (n=24), linked, N-acetyl-D-glucosamine + 24 UDP  (cytosol)
   Genes: U9C_RS14585

37. Tetradecanoyl-CoA(myristoyl)-glycerol-3-phosphate O-acyltransferase
   Glycerol 3-phosphate + Tetradecanoyl-CoA (n-C14:0CoA) ⇌ 1-tetradecanoyl-sn-glycerol 3-phosphate + CoA  (cytosol)
   Genes: WP_002360243.1 or (U9C_RS12580 and U9C_RS19025)

38. DTDP-4-Dehydrorhamnose 3, 5-Epimerase, EC 5.1.3.13
   dTDP-4-dehydro-6-deoxy-alpha-D-glucose(2-) → dTDP-4-dehydro-6-deoxy-L-mannose(2-)  (cytosol)
   Genes: WP_002356893.1 or U9C_RS14560

39. anteisoheptadecanoyl-lipoteichoic acid synthesis (n=24), linked, unsubstituted, EC 2.7.8.12
   24 CDPglycerol + Diglucosyl-1,2 dianteisoheptadecanoylglycerol ⇌ Anteisoheptadecanoyllipoteichoic acid (n=24), linked, unsubstituted + 24 CMP + 24 H+  (cytosol)

40. Anteisoheptadecanoyl-lipoteichoic acid synthesis n=24 linked glucose substituted
   Anteisoheptadecanoyllipoteichoic acid (n=24), linked, unsubstituted + 24 UDPglucose ⇌ Anteisoheptadecanoyllipoteichoic acid (n=24), linked, glucose substituted + 24 H+ + 24 UDP  (cytosol)

41. Anteisoheptadecanoyl-lipoteichoic acid synthesis n=24 unlinked D-alanine substituted
   Anteisoheptadecanoyllipoteichoic acid (n=24), linked, unsubstituted + 24 D-alanine + 24 ATP → Anteisoheptadecanoyllipoteichoic acid (n=24), linked, D-alanine substituted + 24 AMP + 24 H2O + 24 Diphosphate  (cytosol)
   Genes: U9C_RS16935

42. anteisoheptadecanoyl-lipoteichoic acid synthesis (n=24), linked, N-acetylglucosamine substituted, EC 2.7.8.-
   Anteisoheptadecanoyllipoteichoic acid (n=24), linked, unsubstituted + 24 UDP-N-acetyl-alpha-D-glucosamine(2-) ⇌ Anteisoheptadecanoyllipoteichoic acid (n=24), linked, N-acetyl-D-glucosamine + 24 H+ + 24 UDP  (cytosol)
   Genes: U9C_RS14585

43. Myristoyl-lipoteichoic acid synthesis n=24 unlinked D-alanine substituted
   24 D-alanine + 24 ATP + Myristoyllipoteichoic acid (n=24), linked, unsubstituted → 24 AMP + 24 H2O + Myristoyllipoteichoic acid (n=24), linked, D-alanine substituted + 24 Diphosphate  (cytosol)
   Genes: U9C_RS16935

44. Palmitoyl-lipoteichoic acid synthesis n=24 unlinked D-alanine substituted
   24 D-alanine + 24 ATP + Palmitoyllipoteichoic acid (n=24), linked, unsubstituted → 24 AMP + 24 H2O + Palmitoyllipoteichoic acid (n=24), linked, D-alanine substituted + 24 Diphosphate  (cytosol)
   Genes: U9C_RS16935

45. Anteisopentadecanoyl-lipoteichoic acid synthesis n=24 unlinked D-alanine substituted
   Anteisopentadecanoyllipoteichoic acid (n=24), linked, unsubstituted + 24 D-alanine + 24 ATP → Anteisopentadecanoyllipoteichoic acid (n=24), linked, D-alanine substituted + 24 AMP + 24 H2O + 24 Diphosphate  (cytosol)
   Genes: U9C_RS16935

46. Isotetradecanoyl-lipoteichoic acid synthesis n=24 unlinked D-alanine substituted
   24 D-alanine + 24 ATP + Isotetradecanoyllipoteichoic acid (n=24), linked, unsubstituted → 24 AMP + 24 H2O + Isotetradecanoyllipoteichoic acid (n=24), linked, D-alanine substituted + 24 Diphosphate  (cytosol)
   Genes: U9C_RS16935

47. Isopentadecanoyl-lipoteichoic acid synthesis n=24 unlinked D-alanine substituted
   24 D-alanine + 24 ATP + Isopentadecanoyllipoteichoic acid (n=24), linked, unsubstituted → 24 AMP + 24 H2O + Isopentadecanoyllipoteichoic acid (n=24), linked, D-alanine substituted + 24 Diphosphate  (cytosol)
   Genes: U9C_RS16935

48. Isohexadecanoyl-lipoteichoic acid synthesis n=24 unlinked D-alanine substituted
   24 D-alanine + 24 ATP + Isohexadecanoyllipoteichoic acid (n=24), linked, unsubstituted → 24 AMP + 24 H2O + Isohexadecanoyllipoteichoic acid (n=24), linked, D-alanine substituted + 24 Diphosphate  (cytosol)
   Genes: U9C_RS16935

49. myristoyl-lipoteichoic acid synthesis (n=24), linked, N-acetylglucosamine substituted, EC 2.7.8.-
   Myristoyllipoteichoic acid (n=24), linked, unsubstituted + 24 UDP-N-acetyl-alpha-D-glucosamine(2-) ⇌ 24 H+ + Myristoyllipoteichoic acid (n=24), linked, N-acetyl-D-glucosamine + 24 UDP  (cytosol)
   Genes: U9C_RS14585

50. palmitoyl-lipoteichoic acid synthesis (n=24), linked, N-acetylglucosamine substituted, EC 2.7.8.-
   Palmitoyllipoteichoic acid (n=24), linked, unsubstituted + 24 UDP-N-acetyl-alpha-D-glucosamine(2-) ⇌ 24 H+ + Palmitoyllipoteichoic acid (n=24), linked, N-acetyl-D-glucosamine + 24 UDP  (cytosol)
   Genes: U9C_RS14585

51. anteisopentadecanoyl-lipoteichoic acid synthesis (n=24), linked, N-acetylglucosamine substituted, EC 2.7.8.-
   Anteisopentadecanoyllipoteichoic acid (n=24), linked, unsubstituted + 24 UDP-N-acetyl-alpha-D-glucosamine(2-) ⇌ Anteisopentadecanoyllipoteichoic acid (n=24), linked, N-acetyl-D-glucosamine + 24 H+ + 24 UDP  (cytosol)
   Genes: U9C_RS14585

52. isotetradecanoyl-lipoteichoic acid synthesis (n=24), linked, N-acetylglucosamine substituted, EC 2.7.8.-
   Isotetradecanoyllipoteichoic acid (n=24), linked, unsubstituted + 24 UDP-N-acetyl-alpha-D-glucosamine(2-) ⇌ 24 H+ + Isotetradecanoyllipoteichoic acid (n=24), linked, N-acetyl-D-glucosamine + 24 UDP  (cytosol)
   Genes: U9C_RS14585

53. isopentadecanoyl-lipoteichoic acid synthesis (n=24), linked, N-acetylglucosamine substituted, EC 2.7.8.-
   Isopentadecanoyllipoteichoic acid (n=24), linked, unsubstituted + 24 UDP-N-acetyl-alpha-D-glucosamine(2-) ⇌ 24 H+ + Isopentadecanoyllipoteichoic acid (n=24), linked, N-acetyl-D-glucosamine + 24 UDP  (cytosol)
   Genes: U9C_RS14585

54. isohexadecanoyl-lipoteichoic acid synthesis (n=24), linked, N-acetylglucosamine substituted, EC 2.7.8.-
   Isohexadecanoyllipoteichoic acid (n=24), linked, unsubstituted + 24 UDP-N-acetyl-alpha-D-glucosamine(2-) ⇌ 24 H+ + Isohexadecanoyllipoteichoic acid (n=24), linked, N-acetyl-D-glucosamine + 24 UDP  (cytosol)
   Genes: U9C_RS14585

55. UDP-N-acetylenolpyruvoylglucosamine reductase, EC 1.1.1.158
   H+ + NADPH + UDP-N-acetyl-3-O-(1-carboxyvinyl)-D-glucosamine → NADP+ + UDP-N-acetylmuramate  (cytosol)
   Genes: WP_002356404.1 or U9C_RS16875

56. UDP-N-acetylmuramoyl-L-alanine synthetase, EC 6.3.2.8
   L-alanine + ATP + UDP-N-acetylmuramate → ADP + H+ + phosphate + UDP-N-acetylmuramoyl-L-alanine  (cytosol)
   Genes: U9C_RS13500

57. UDP-N-acetylmuramoyl-L-alanyl-D-glutamate synthetase, EC 6.3.2.9
   ATP + D-Glutamate + UDP-N-acetylmuramoyl-L-alanine → ADP + H+ + phosphate + UDP-N-acetylmuramoyl-L-alanyl-D-glutamate  (cytosol)
   Genes: WP_002358885.1 or U9C_RS08795

58. UDP-N-acetylmuramoyl-L-alanyl-D-glutamate:L-lysine ligase
   ATP + L-lysine + UDP-N-acetylmuramoyl-L-alanyl-D-glutamate ⇌ ADP + H+ + phosphate + UDP-N-acetylmuramoyl-L-alanyl-alpha-D-glutamyl-L-lysine  (cytosol)
   Genes: WP_002385677.1 or U9C_RS17150

59. UDP-N-acetylmuramoyl-L-alanyl-D-glutamyl-meso-2,6-diaminopimelate synthetase, EC 6.3.2.13
   meso-2,6-Diaminoheptanedioate + ATP + UDP-N-acetylmuramoyl-L-alanyl-D-glutamate → ADP + H+ + phosphate + UDP-N-acetylmuramoyl-L-alanyl-D-gamma-glutamyl-meso-2,6-diaminopimelate  (cytosol)
   Genes: WP_002371398.1

60. UDP-N-acetylmuramoyl-L-alanyl-D-glutamyl-meso-2,6-diaminopimeloyl-D-alanyl-D-alanine synthetase, EC 6.3.2.15
   D-Alanyl-D-alanine + ATP + UDP-N-acetylmuramoyl-L-alanyl-D-gamma-glutamyl-meso-2,6-diaminopimelate → ADP + H+ + phosphate + UDP-N-acetylmuramoyl-L-alanyl-D-glutamyl-meso-2,6-diaminopimeloyl-D-alanyl-D-alanine  (cytosol)
   Genes: WP_002355722.1

61. Undecaprenyl diphosphate synthase, EC 2.5.1.31
   Farnesyl diphosphate + 8 Isopentenyl diphosphate → 8 Diphosphate + Undecaprenyl diphosphate  (cytosol)
   Genes: U9C_RS15620

Genes: U9C_RS14585, U9C_RS04655, WP_002363108.1, WP_002379869.1, U9C_RS06965, WP_002356389.1, U9C_RS16940, U9C_RS16945, U9C_RS16935, U9C_RS16950, WP_002385677.1, U9C_RS17150, WP_002355894.1, U9C_RS08790, U9C_RS12525, U9C_RS12520, WP_002363986.1, WP_002356808.1, U9C_RS14865, 1158540.3.106_5_4.peg, U9C_RS14410, WP_002360243.1, U9C_RS19025, U9C_RS12580, U9C_RS10475, U9C_RS13050, U9C_RS07285, 1158540.3.1824_3.peg, 1158540.3.2011_3.peg, 1158540.3.577_3.peg, WP_002356893.1, U9C_RS14560, U9C_RS14520, U9C_RS14525, WP_002371398.1, U9C_RS08800, WP_002355896.1, WP_002358885.1, U9C_RS08795, U9C_RS13500, WP_002356404.1, U9C_RS16875, U9C_RS09470, U9C_RS15395, WP_002356708.1, WP_000242080.1, U9C_RS15620, WP_002355722.1